Glutathione metabolism in Ralstonia metallidurans (strain CH34 / ATCC 43123 / DSM 2839)
Subsystem of Path2Models BMID000000140463, a genome-scale metabolic model of Ralstonia metallidurans (strain CH34 / ATCC 43123 / DSM 2839). It holds 19 reactions and 43 genes.
The model assigns no subsystems; reactions are grouped by the KEGG pathway of their KEGG reaction, so a group may be only a fragment of its pathway. Arrows are two-way because the pipeline did not curate directions.

- H(+) + 6-O-phosphono-D-glucono-1,5-lactone + NADPH ⇌ NADP(+) + beta-D-glucose 6-phosphate(2-) in the intracellular. D-glucose-6-phosphate:NADP+ 1-oxidoreductase (EC 1.1.1.49), encoded by Rmet_5801 or MetaCyc_GJ5G_6344_MONOMER.
- CO(2) + 2-oxoglutarate + NADPH ⇌ NADP(+) + isocitrate(3-) in the intracellular. Isocitrate:NADP+ oxidoreductase (decarboxylating) (EC 1.1.1.42), encoded by Rmet_2895 or Rmet_3729.
- H(+) + glutathione disulfide(2-) + NADPH ⇌ NADP(+) + 2 glutathione in the intracellular. glutathione:NADP+ oxidoreductase (EC 1.6.4.2, 1.8.1.7), encoded by Rmet_3554 or MetaCyc_GJ5G_3806_MONOMER.
- hydrogen peroxide + 2 glutathione ⇌ glutathione disulfide(2-) + 2 H2O in the intracellular. glutathione:hydrogen-peroxide oxidoreductase (EC 1.11.1.9), encoded by Rmet_0018 or Rmet_2934 or MetaCyc_GJ5G_18_MONOMER or MetaCyc_GJ5G_3131_MONOMER.
- lipid + glutathione disulfide(2-) + 2 H2O ⇌ alkyl hydroperoxide + 2 glutathione in the intracellular. glutathione:lipid-hydroperoxide oxidoreductase (EC 1.11.1.12), encoded by MetaCyc_GJ5G_3131_MONOMER.
- H(+) + glutathione + ADP + phosphate ⇌ glycine + ATP + L-gamma-glutamyl-L-cysteinate(1-) in the intracellular. gamma-L-glutamyl-L-cysteine:glycine ligase (ADP-forming) (EC 6.3.2.3), encoded by Rmet_0243 or MetaCyc_GJ5G_249_MONOMER.
- H(+) + L-gamma-glutamyl-L-cysteinate(1-) + ADP + phosphate ⇌ ATP + L-cysteine zwitterion + L-glutamate in the intracellular. L-glutamate:L-cysteine gamma-ligase (ADP-forming) (EC 6.3.2.2), encoded by Rmet_0242 or MetaCyc_GJ5G_248_MONOMER or MetaCyc_GJ5G_3732_MONOMER.
- H2O + L-cysteinylglycine ⇌ glycine + L-cysteine zwitterion in the intracellular. L-cysteinylglycine dipeptidase (EC 3.4.11.1, 3.4.11.2, 3.4.11.23, 3.4.13.-, 3.4.13.18, 3.4.13.3), encoded by Rmet_0876 or Rmet_2807 or MetaCyc_GJ5G_915_MONOMER.
- H2O + R-S-Cysteinylglycine ⇌ S-alkyl-L-cysteine + glycine in the intracellular. R04951 (EC 3.4.11.1, 3.4.11.2, 3.4.11.23, 3.4.13.-), encoded by Rmet_0876 or Rmet_2807.
- H2O + R-S-Glutathione ⇌ H(+) + R-S-Cysteinylglycine + L-glutamate in the intracellular. (5-Glutamyl)-peptide:amino-acid 5-glutamyltransferase (EC 2.3.2.2), encoded by Rmet_0822 or Rmet_0970 or Rmet_1957 or Rmet_4046.
- H2O + glutathione ⇌ L-cysteinylglycine + L-glutamate in the intracellular. glutathione gamma-glutamylaminopeptidase (EC 2.3.2.2, 3.4.11.4, 3.4.19.13), encoded by Rmet_0822 or Rmet_0970 or Rmet_1957 or Rmet_4046.
- H(+) + an L-amino acid + glutathione ⇌ 5-L-glutamyl amino acid + L-cysteinylglycine in the intracellular. glutathione:L-amino-acid 5-glutamyltransferase (EC 2.3.2.2), encoded by Rmet_0822 or Rmet_0970 or Rmet_1957 or Rmet_4046 or MetaCyc_GJ5G_4470_MONOMER or MetaCyc_GJ5G_853_MONOMER or MetaCyc_GJ5G_1012_MONOMER or MetaCyc_GJ5G_2065_MONOMER.
- H(+) + an L-amino acid + 5-oxo-L-prolinate ⇌ 5-L-glutamyl amino acid in the intracellular. (5-L-Glutamyl)-L-amino-acid 5-glutamyltransferase (cyclizing) (EC 2.3.2.4), no gene assigned.
- 2 H2O + ATP + 5-oxo-L-prolinate ⇌ H(+) + ADP + L-glutamate + phosphate in the intracellular. 5-oxo-L-proline amidohydrolase (ATP-hydrolysing) (EC 3.5.2.9), encoded by MetaCyc_GJ5G_4535_MONOMER.
- hexyl group + R-S-Glutathione ⇌ glutathione + RX in the intracellular. RX:glutathione R-transferase (EC 2.5.1.18), encoded by Rmet_0178 or Rmet_0967 or Rmet_0975 or Rmet_2514 or Rmet_2700 or Rmet_2957 or Rmet_4051 or Rmet_4929.
- CO(2) + D-ribulose 5-phosphate(2-) + NADPH ⇌ 6-phosphonatooxy-D-gluconate + NADP(+) in the intracellular. 6-phospho-D-gluconate:NADP+ 2-oxidoreductase (decarboxylating) (EC 1.1.1.-, 1.1.1.44), no gene assigned.
- H(+) + 5'-S-methyl-5'-thioadenosine + spermine(4+) ⇌ spermidine(3+) + S-adenosylmethioninaminium in the intracellular. S-adenosylmethioninamine:spermidine 3-aminopropyltransferase (EC 2.5.1.16, 2.5.1.22), encoded by Rmet_2981 or Rmet_3461 or Rmet_4663.
- H(+) + spermidine(3+) + 5'-S-methyl-5'-thioadenosine ⇌ putrescine + S-adenosylmethioninaminium in the intracellular. S-adenosylmethioninamine:putrescine 3-aminopropyltransferase (EC 2.5.1.16), encoded by Rmet_2981 or Rmet_3461 or Rmet_4663 or MetaCyc_GJ5G_4981_MONOMER or MetaCyc_GJ5G_5125_MONOMER or MetaCyc_GJ5G_2654_MONOMER or MetaCyc_GJ5G_3183_MONOMER or MetaCyc_GJ5G_3707_MONOMER.
- H(+) + 5'-S-methyl-5'-thioadenosine + aminopropylcadaverine ⇌ S-adenosylmethioninaminium + cadaverine in the intracellular. S-adenosylmethioninamine:cadaverine 3-aminopropyltransferase (EC 2.5.1.16), encoded by Rmet_2981 or Rmet_3461 or Rmet_4663.

Genes: Rmet_5801, MetaCyc_GJ5G_6344_MONOMER, Rmet_2981, Rmet_3461, Rmet_4663, MetaCyc_GJ5G_4981_MONOMER, MetaCyc_GJ5G_5125_MONOMER, MetaCyc_GJ5G_2654_MONOMER, MetaCyc_GJ5G_3183_MONOMER, MetaCyc_GJ5G_3707_MONOMER, Rmet_0876, Rmet_2807, Rmet_0822, Rmet_0970, Rmet_1957, Rmet_4046, Rmet_0018, Rmet_2934, MetaCyc_GJ5G_18_MONOMER, MetaCyc_GJ5G_3131_MONOMER, Rmet_2895, Rmet_3729, Rmet_0243, MetaCyc_GJ5G_249_MONOMER, Rmet_0242, MetaCyc_GJ5G_248_MONOMER, MetaCyc_GJ5G_3732_MONOMER, MetaCyc_GJ5G_915_MONOMER, MetaCyc_GJ5G_4470_MONOMER, MetaCyc_GJ5G_853_MONOMER, MetaCyc_GJ5G_1012_MONOMER, MetaCyc_GJ5G_2065_MONOMER, Rmet_0178, Rmet_0967, Rmet_0975, Rmet_2514, Rmet_2700, Rmet_2957, Rmet_4051, Rmet_4929, Rmet_3554, MetaCyc_GJ5G_3806_MONOMER, MetaCyc_GJ5G_4535_MONOMER